Roseibacterium-elongatum (paromita98/RECONSTRUCTION-OF-GENOME-SCALE-METABOLIC-MODEL): myxol-2' fucoside biosynthesis
Organism: Roseicyclus elongatus
8 reactions and 1 gene.

1. lycopene hydro-lyase (1-hydroxy-1,2-dihydrolycopene-forming) (rxn07347_c0), EC 4.2.1.131
   H2O + gamma-Carotene => 1'-Hydroxy-gamma-carotene  (cytosol)
   Genes: NZ_CP004372_1_1062845_1062018

2. lycopene hydro-lyase (1-hydroxy-1,2-dihydrolycopene-forming) (rxn07350_c0), EC 4.2.1.131
   H2O + Lycopene => Rhodopin  (cytosol)
   Genes: NZ_CP004372_1_1062845_1062018

3. lycopene hydro-lyase (1-hydroxy-1,2-dihydrolycopene-forming) (rxn07353_c0), EC 4.2.1.131
   H2O + Anhydrorhodovibrin <=> Rhodovibrin  (cytosol)
   Genes: NZ_CP004372_1_1062845_1062018

4. lycopene hydro-lyase (1-hydroxy-1,2-dihydrolycopene-forming) (rxn07359_c0), EC 4.2.1.131
   H2O + 3,4-Dihydroanhydrorhodovibrin <=> 3',4'-Dihydrorhodovibrin  (cytosol)
   Genes: NZ_CP004372_1_1062845_1062018

5. lycopene hydro-lyase (1-hydroxy-1,2-dihydrolycopene-forming) (rxn07363_c0), EC 4.2.1.131
   H2O + Neurosporene => Chloroxanthin  (cytosol)
   Genes: NZ_CP004372_1_1062845_1062018

6. lycopene hydro-lyase (1-hydroxy-1,2-dihydrolycopene-forming) (rxn07367_c0), EC 4.2.1.131
   H2O + Spheroidene <=> Hydroxyspheroidene  (cytosol)
   Genes: NZ_CP004372_1_1062845_1062018

7. lycopene hydro-lyase (1-hydroxy-1,2-dihydrolycopene-forming) (rxn07370_c0), EC 4.2.1.131
   H2O + Spheroidenone <=> Hydroxyspheroidenone  (cytosol)
   Genes: NZ_CP004372_1_1062845_1062018

8. lycopene hydro-lyase (1-hydroxy-1,2-dihydrolycopene-forming) (rxn07374_c0), EC 4.2.1.131
   H2O + Chlorobactene => Hydroxychlorobactene  (cytosol)
   Genes: NZ_CP004372_1_1062845_1062018